# Cardiolipin Biosynthesis CL(i-13:0/14:0/22:0/25:0) (SMP0231429, PW233172)

Organism: Homo sapiens
Category: Metabolite Pathway / Metabolic

## Summary
Cardiolipin (CL) is an important component of the inner mitochondrial membrane where it constitutes about 20% of the total lipid composition. It is essential for the optimal function of numerous enzymes that are involved in mitochondrial energy metabolism (Wikipedia). Cardiolipin biosynthesis occurs mainly in the mitochondria, but there also exists an alternative synthesis route for CDP-diacylglycerol that takes place in the endoplasmic reticulum. This second route may supplement this pathway. All membrane-localized enzymes are coloured dark green in the image. First, dihydroxyacetone phosphate (or glycerone phosphate) from glycolysis is used by the cytosolic enzyme glycerol-3-phosphate dehydrogenase [NAD(+)] to synthesize sn-glycerol 3-phosphate. Second, the mitochondrial outer membrane enzyme glycerol-3-phosphate acyltransferase esterifies an acyl-group to the sn-1 position of sn-glycerol 3-phosphate to form 1-acyl-sn-glycerol 3-phosphate (lysophosphatidic acid or LPA). Third, the enzyme 1-acyl-sn-glycerol-3-phosphate acyltransferase converts LPA into phosphatidic acid (PA or 1,2-diacyl-sn-glycerol 3-phosphate) by esterifying an acyl-group to the sn-2 position of the glycerol backbone. PA is then transferred to the inner mitochondrial membrane to continue cardiolipin synthesis. Fourth, magnesium-dependent phosphatidate cytidylyltransferase catalyzes the conversion of PA into CDP-diacylglycerol. Fifth, CDP-diacylglycerol--glycerol-3-phosphate 3-phosphatidyltransferase synthesizes phosphatidylglycerophosphate (PGP). Sixth, phosphatidylglycerophosphatase and protein-tyrosine phosphatase dephosphorylates PGP to form phosphatidylglycerol (PG). Last, cardiolipin synthase catalyzes the synthesis of cardiolipin by transferring a phosphatidyl group from a second CDP-diacylglycerol to PG. It requires a divalent metal cation cofactor.

## Proteins
Glycerol-3-phosphate dehydrogenase [NAD(+)], cytoplasmic (GPD1, P21695); 1-Acyl-sn-glycerol-3-phosphate acyltransferase epsilon (AGPAT5, Q9NUQ2); Phosphatidate cytidylyltransferase 2 (CDS2, O95674); CDP-diacylglycerol--glycerol-3-phosphate 3-phosphatidyltransferase, mitochondrial (PGS1, Q32NB8); Phosphatidylglycerophosphatase and protein-tyrosine phosphatase 1 (PTPMT1, Q8WUK0); Cardiolipin synthase (CRLS1, Q9UJA2); Glycerol-3-phosphate acyltransferase

## Genes in the diagram
GPAM

## Metabolites
CDP-DG(22:0/25:0); Coenzyme A; Cytidine monophosphate; Cytidine triphosphate; Dihydroxyacetone phosphate; Glycerol 3-phosphate; Hydrogen Ion; Isotridecanoyl-CoA; LysoPA(i-13:0/0:0); NAD; NADH; PG(16:0/16:0); Phosphate; Pyrophosphate; Tetradecanoyl-CoA ; Water

## Reactions among these elements
1. Dihydroxyacetone phosphate + NADH => Glycerol 3-phosphate + NAD; catalysed by Glycerol-3-phosphate dehydrogenase [NAD(+)], cytoplasmic (GPD1)
2. Isotridecanoyl-CoA + Glycerol 3-phosphate => Coenzyme A + LysoPA(i-13:0/0:0); catalysed by Glycerol-3-phosphate acyltransferase (GPAM)

## References
PMID 16678169, PMID 21173190, PMID 22409430, PMID 18238778, PMID 24549054, PMID 7772607, PMID 14702039, PMID 17974005